Pathway: beta-Lactam resistance - Escherichia coli O9 HS (commensal)
KEGG pathway ecx01501
Organism: Escherichia coli O9 HS (commensal) (Prokaryotes > Bacteria > Enterobacteria > Escherichia)
Genes are placed on KEGG's reference pathway by orthology. The organism may not use every step.
Class: Human Diseases > Drug resistance: antimicrobial

[Interactions and regulation (reference wiring, genes placed by orthology)]
  ompF activates beta-Lactam antibiotics.
  beta-Lactam antibiotics inhibits mrcA, mrdA, ftsI and the complex of EcHS_A0538 [acrB] + acrA + tolC.
  beta-Lactam antibiotics indirectly activates EcHS_A0508 [ampG] and mppA group (mppA, oppA, oppB, oppC, oppD, oppF).
  mppA group indirectly activates nagZ.
  EcHS_A0508 [ampG] indirectly activates nagZ.
  ompC activates beta-Lactam antibiotics.
  ampC inhibits beta-Lactam antibiotics.

[Genes]
  ompF (EcHS_A1037): outer membrane protein F [K09476]
  ompC (EcHS_A2354): outer membrane protein C [K09475]
  EcHS_A0508: AmpG family permease [K08218]
  nagZ (EcHS_A1230): beta-N-acetylhexosaminidase [K01207; EC 3.2.1.52]
  ampC (EcHS_A4394): beta-lactamase precursor [K01467; EC 3.5.2.6]
  mppA (EcHS_A1446): periplasmic murein peptide-binding protein [K15580]
  oppA (EcHS_A1352): oligopeptide ABC transporter, periplasmic oligopeptide-binding protein [K15580]
  oppB (EcHS_A1353): oligopeptide ABC transporter, permease protein OppB [K15581]
  oppC (EcHS_A1354): oligopeptide ABC transporter, permease protein OppC [K15582]
  oppD (EcHS_A1355): oligopeptide ABC transporter, ATP-binding protein OppD [K15583]
  oppF (EcHS_A1356): oligopeptide ABC transporter, ATP-binding protein OppF [K10823]
  EcHS_A0262: conserved hypothetical protein [K18148]
  acrA (EcHS_A0539): acriflavine resistance protein A [K03585]
  EcHS_A0538: acriflavine resistance protein B [K18138]
  tolC (EcHS_A3213): outer membrane protein TolC [K12340]
  mrcA (EcHS_A3591): penicillin-binding protein 1A [K05366; EC 2.4.99.28, 3.4.16.4]
  mrdA (EcHS_A0687): penicillin-binding protein 2 [K05515; EC 3.4.16.4]
  ftsI (EcHS_A0090): peptidoglycan synthetase FtsI [K03587; EC 3.4.16.4]
